1121114.32 (emmamglass/ProbioticsAndWomensHealth): Caprolactam degradation
Organism: Blautia producta ATCC 27340 = DSM 2950
3 reactions and 8 genes.
The model file names no subsystems; reactions are grouped by the subsystem or pathway that their identifiers have in BiGG, VMH, KEGG or MetaCyc, so a group may be only a fragment of its pathway.
The model names genes by KEGG entries, such as lmoi:VV02_08280. These are probably homologs, not this organism's own genes.

reaction | equation | compartment | EC | gene rule | PMID
rxn02663_c: epsilon-Caprolactone lactonohydrolase | 2-Oxepanone + H2O → 6-Hydroxyhexanoate + H+ | cytosol | 3.1.1.-, 3.1.1.17 | lmoi:VV02_08280 or bpro:PMF13cell1_05279 or rbi:RB2501_06980 or lmoi:VV02_16325 or actn:L083_1282 or kphy:AOZ06_24390 | -
rxn03546_c: 6-Hydroxyhexanoate:NADP+ oxidoreductase | NADP + 6-Hydroxyhexanoate ⇌ 6-Oxohexanoate + NADPH + H+ | cytosol | 1.1.1.2 | bpro:PMF13cell1_01708 | -
rxn04023_c: N-cyclohexylformamide hydro-lyase | N-Cyclohexylformamide + H+ ⇌ Cyclohexyl isocyanide + H2O | cytosol | 4.2.1.103 | ecog:FIV45_01405 | -

Genes: lmoi:VV02_08280, bpro:PMF13cell1_05279, rbi:RB2501_06980, lmoi:VV02_16325, actn:L083_1282, kphy:AOZ06_24390, ecog:FIV45_01405, bpro:PMF13cell1_01708